One subsystem of Automatically generated model for Zebrafish-Skin-dko - Zebrafish-Skin-dko (SimonLammmm/ad-pd-retinoid), a genome-scale metabolic model of an organism or community that the file does not name: 10 reactions.
The model file names no subsystems; reactions are grouped by the subsystem or pathway that their identifiers have in BiGG, VMH, KEGG or MetaCyc, so a group may be only a fragment of its pathway.

1. D-Fructose 6-phosphate:D-glyceraldehyde-3-phosphate glycolaldehyde transferase [cytosol], EC 2.2.1.1
   D-Fructose 6-phosphate + Glyceraldehyde 3-phosphate <=> D-Xylulose 5-phosphate + D-Erythrose 4-phosphate  (cytoplasm)

2. sedoheptulose-7-phosphate:D-glyceraldehyde-3-phosphate glyceronetransferase [cytosol], EC 2.2.1.2
   Glyceraldehyde 3-phosphate + Sedoheptulose 7-phosphate <=> D-Erythrose 4-phosphate + Beta-D-Fructose 6-phosphate  (cytoplasm)

3. beta-D-Fructose 6-phosphate:D-glyceraldehyde-3-phosphate glycolaldehyde transferase [cytosol], EC 2.2.1.1
   Glyceraldehyde 3-phosphate + Beta-D-Fructose 6-phosphate <=> D-Xylulose 5-phosphate + D-Erythrose 4-phosphate  (cytoplasm)

4. D-Ribulose-5-phosphate 3-epimerase [cytosol], EC 5.1.3.1
   D-Ribulose 5-phosphate <=> D-Xylulose 5-phosphate  (cytoplasm)

5. Sedoheptulose-7-phosphate:D-glyceraldehyde-3-phosphate glycolaldehyde transferase [cytosol], EC 2.2.1.1
   Glyceraldehyde 3-phosphate + Sedoheptulose 7-phosphate <=> Ribose 5-phosphate + D-Xylulose 5-phosphate  (cytoplasm)

6. D-ribose-5-phosphate aldose-ketose-isomerase [cytosol], EC 5.3.1.6
   Ribose 5-phosphate <=> D-Ribulose 5-phosphate  (cytoplasm)

7. alpha-D-Glucose 6-phosphate ketol-isomerase [cytosol], EC 5.3.1.9
   Alpha-D-glucose 6 phosphate <=> Beta D glucose 6 phosphate C6H11O9P  (cytoplasm)

8. beta-D-Glucose-6-phosphate:NADP+ 1-oxoreductase [cytosol], EC 1.1.1.49
   NADP+ + Beta D glucose 6 phosphate C6H11O9P => NADPH + H+ + 6-phospho-D-glucono-1,5-lactone  (cytoplasm)

9. 6-Phospho-D-glucono-1,5-lactone lactonohydrolase [cytosol], EC 3.1.1.31
   H2O + 6-phospho-D-glucono-1,5-lactone => 6-Phospho-D-gluconate  (cytoplasm)

10. 6-phospho-D-gluconate:NADP+ 2-oxidoreductase (decarboxylating) [cytosol], EC 1.1.1.44
   NADP+ + 6-Phospho-D-gluconate => NADPH + CO2 + H+ + D-Ribulose 5-phosphate  (cytoplasm)

Subsystem: Pentose phosphate pathway